Intracellular demand in an organism or community that the file does not name
Subsystem of HeriocheirGB1 (maureencarey/paradigm), a genome-scale metabolic model of an organism or community that the file does not name. It holds 1 reaction.
The model file names no subsystems; reactions are grouped by the subsystem or pathway that their identifiers have in BiGG, VMH, KEGG or MetaCyc, so a group may be only a fragment of its pathway.

Boundary reactions, cytosol, leaves the system: biomass.